One subsystem of gapfilled_cpd15500_c0 (C-CoMP-STC/GEM-mit1002), a genome-scale metabolic model of an organism or community that the file does not name: 15 reactions and 9 genes.
The model file names no subsystems; reactions are grouped by the subsystem or pathway that their identifiers have in BiGG, VMH, KEGG or MetaCyc, so a group may be only a fragment of its pathway.

- 5-Dehydro-4-deoxy-D-glucuronate <=> 2,5-Diketo-3-deoxy-D-gluconate in the cytosol. 5-Dehydro-4-deoxy-D-glucuronate ketol-isomerase (EC 5.3.1.17), encoded by 2341.
- NAD + 2-keto-3-deoxygluconate <=> NADH + H+ + 2,5-Diketo-3-deoxy-D-gluconate in the cytosol. 2-Dehydro-3-deoxy-D-gluconate:NAD+ 5-oxidoreductase (EC 1.1.1.125, 1.1.1.127), encoded by 3196 or 2340.
- UTP + Glucose-1-phosphate => PPi + UDP-glucose in the cytosol. UTP:alpha-D-glucose-1-phosphate uridylyltransferase (EC 2.7.7.9), encoded by 956.
- H2O + 2 NAD + UDP-glucose <=> 2 NADH + 3 H+ + UDPglucuronate in the cytosol. UDP-glucose:NAD+ 6-oxidoreductase (EC 1.1.1.22), encoded by 3440.
- D-Galacturonate <=> D-Tagaturonate in the cytosol. D-Galacturonate aldose-ketose-isomerase (EC 5.3.1.12), encoded by 2347.
- galacturonate <=> D-Tagaturonate in the cytosol. D-Galacturonate aldose-ketose-isomerase (EC 5.3.1.12), encoded by 2347.
- D-Altronate => H2O + 2-keto-3-deoxygluconate in the cytosol. D-altronate hydro-lyase (2-dehydro-3-deoxy-D-gluconate-forming) (EC 4.2.1.7), encoded by 2346.
- NAD + D-Mannonate <=> NADH + H+ + D-Fructuronate in the cytosol. D-Mannonate:NAD+ 5-oxidoreductase (EC 1.1.1.57), encoded by 2348.
- Glucuronate <=> D-Fructuronate in the cytosol. D-glucuronate aldose-ketose-isomerase (EC 5.3.1.12), encoded by 2347.
- L-Lyxulose <=> L-Lyxose in the cytosol. L-lyxose aldose-ketose-isomerase (EC 5.3.1.-), encoded by 3190.
- NAD + Gulonate <=> NADH + H+ + 3-Dehydro-L-gulonate in the cytosol. L-Gulonate:NAD+ 3-oxidoreductase (EC 1.1.1.45), no gene assigned.
- NAD + Xylose <=> NADH + H+ + D-Xylonolactone in the cytosol. D-xylose:NAD+ 1-oxidoreductase (EC 1.1.1.121, 1.1.1.175), no gene assigned.
- NADP + Gulonate <=> NADPH + H+ + Glucuronate in the cytosol. L-Gulonate:NADP+ 6-oxidoreductase (EC 1.1.1.19), no gene assigned.
- D-Mannonate => H2O + 2-keto-3-deoxygluconate in the cytosol. D-mannonate hydro-lyase (EC 4.2.1.8), no gene assigned.
- H2O + NADP + 2,5-Dioxopentanoate <=> NADPH + 2-Oxoglutarate + 2 H+ in the cytosol. 2,5-dioxopentanoate:NADP+ 5-oxidoreductase (EC 1.2.1.26, 1.2.1.3), no gene assigned.

Subsystem: Pentose and glucuronate interconversions